Lactobacillus shenzhenensis LY-73 (Tjmoutinho/Lactobacillus): Primary bile acid biosynthesis
Organism: Schleiferilactobacillus shenzhenensis
8 reactions and 7 genes.
The model file names no subsystems; reactions are grouped by the subsystem or pathway that their identifiers have in BiGG, VMH, KEGG or MetaCyc, so a group may be only a fragment of its pathway.

1. chenodeoxycholoyltaurine amidohydrolase, EC 3.5.1.24, 3.5.1.74
   H2O + Taurochenodeoxycholate <-> Taurine + Chenodiol  (cytosol)
   Genes: 1231336_._3_._peg_._2380 or 1231336_._3_._peg_._395

2. Taurocholate amidohydrolase, EC 3.5.1.24
   H2O + Taurocholate <-> Taurine + Cholate  (cytosol)
   Genes: 1231336_._3_._peg_._2380 or 1231336_._3_._peg_._395

3. Glycocholate amidohydrolase, EC 3.5.1.24
   H2O + Glycocholate <-> Glycine + Cholate  (cytosol)
   Genes: 1231336_._3_._peg_._2380 or 1231336_._3_._peg_._395

4. Glycochenodeoxycholate amidohydrolase, EC 3.5.1.24
   H2O + Glycochenodeoxycholate <-> Glycine + Chenodiol  (cytosol)
   Genes: 1231336_._3_._peg_._2380 or 1231336_._3_._peg_._395

5. 3alpha,7alpha,12alpha-trihydroxy-5beta-cholanoyl-CoA:propanoyl-CoA C-acyltransferase, EC 2.3.1.176
   Propionyl-CoA + Choloyl-CoA <-> CoA + 3alpha,7alpha,12alpha-Trihydroxy-5beta-24-oxocholestanoyl-CoA  (cytosol)
   Genes: 1231336_._3_._peg_._2648 or 1231336_._3_._peg_._2696 or 1231336_._3_._peg_._790

6. 3alpha,7alpha,12alpha,24-tetrahydroxy-5beta-cholestanoyl-CoA:NAD+ oxidoreductase, EC 1.1.1.35
   NAD + 3alpha,7alpha,12alpha,24-Tetrahydroxy-5beta-cholestanoyl-CoA <-> NADH + H+ + 3alpha,7alpha,12alpha-Trihydroxy-5beta-24-oxocholestanoyl-CoA  (cytosol)
   Genes: 1231336_._3_._peg_._2343 or 1231336_._3_._peg_._2647

7. 3alpha,7alpha,24-trihydroxy-5beta-cholestanoyl-CoA:NAD+ oxidoreductase, EC 1.1.1.35
   NAD + 3alpha,7alpha,24-Trihydroxy-5beta-cholestanoyl-CoA <-> NADH + H+ + 3alpha,7alpha-Dihydroxy-5beta-24-oxocholestanoyl-CoA  (cytosol)
   Genes: 1231336_._3_._peg_._2343 or 1231336_._3_._peg_._2647

8. Propanoyl-CoA:acetyl-CoA C-acyltransferase, EC 2.3.1.176
   Propionyl-CoA + Chenodeoxycholoyl-CoA <-> CoA + 3alpha,7alpha-Dihydroxy-5beta-24-oxocholestanoyl-CoA  (cytosol)
   Genes: 1231336_._3_._peg_._2648 or 1231336_._3_._peg_._2696 or 1231336_._3_._peg_._790